Path2Models BMID000000140243: Polycyclic aromatic hydrocarbon degradation
Organism: Legionella longbeachae serogroup 1 (strain NSW150)
1 reaction.
The model assigns no subsystems; reactions are grouped by the KEGG pathway of their KEGG reaction, so a group may be only a fragment of its pathway. Arrows are two-way because the pipeline did not curate directions.

1. Protocatechuate:oxygen 3,4-oxidoreductase (decyclizing) (MNXR4119_i), EC 1.13.11.3
   2 H(+) + 3-carboxy-cis,cis-muconate(3-) ⇌ 3,4-dihydroxybenzoate + dioxygen  (intracellular)